# Protein export - Chryseobacterium sp. PMSZPI
KEGG pathway chrr03060
Organism: Chryseobacterium sp. PMSZPI (Prokaryotes > Bacteria > Bacteroidota > Chryseobacterium)
Genes are placed on KEGG's reference pathway by orthology. The organism may not use every step.
Only part of this genome's gene assignments is listed here.
Class: Genetic Information Processing > Folding, sorting and degradation

The protein export is the active transport of proteins from the cytoplasm to the exterior of the cell, or to the periplasmic compartment in Gram-negative bacteria. The sec dependent pathway is the general protein export system that transports newly synthesized proteins into or across the cell membrane. The translocation channel is formed from a conserved trimeric membrane protein complex, called the Sec61/SecY complex. The twin-arginine translocation (Tat) pathway is another protein transport system that transports folded proteins in bacteria, archaea, and chloroplasts. Many Tat systems comprise three functionally different membrane proteins, TatA, TatB, and TatC, but TatA and TatE seem to have overlapping functions, with TatA having by far the more important role.

Genes:
  ffs (ACL0VS_20330): signal recognition particle 4.5S RNA [K01983]
  secE (ACL0VS_06205): preprotein translocase subunit SecE [K03073]
  secG (ACL0VS_13985): preprotein translocase subunit SecG [K03075]
  secY (ACL0VS_11465): preprotein translocase subunit SecY [K03076]
  ffh (ACL0VS_00220): signal recognition particle subunit SRP54 [K03106; EC 3.6.5.4]
  ftsY (ACL0VS_05020): fused signal recognition particle receptor [K03110]
  tatC (ACL0VS_00635): sec-independent protein translocase protein TatC [K03118]
  yajC (ACL0VS_06565): preprotein translocase subunit YajC [K03210]
  yidC (ACL0VS_05720): YidC/Oxa1 family membrane protein insertase [K03217]
  secD (ACL0VS_17120): SecD/SecF fusion protein [K12257]
